Thiamine metabolism in Coprococcus sp. ART55/1
Subsystem of Path2Models BMID000000142433, a genome-scale metabolic model of Coprococcus sp. ART55/1. It holds 8 reactions and 9 genes.
The model assigns no subsystems; reactions are grouped by the KEGG pathway of their KEGG reaction, so a group may be only a fragment of its pathway. Arrows are two-way because the pipeline did not curate directions.

reaction | equation | compartment | EC | gene rule | PMID
MNXR55955_i: ATP:thiamine-diphosphate phosphotransferase | Thiamin triphosphate + ADP ⇌ ATP + Thiamine diphosphate | intracellular | 2.7.4.15, 2.7.6.2 | CCU_24640 | -
MNXR59170_i: ATP:thiamine diphosphotransferase | H(+) + AMP + Thiamine diphosphate ⇌ ATP + Thiamine | intracellular | 2.7.6.2 | CCU_24640 | -
MNXR55944_i: Thiamin-triphosphate phosphohydrolase | Thiamin triphosphate + H2O ⇌ H(+) + Thiamine diphosphate + phosphate | intracellular | 3.6.1.28 | CCU_24640 | -
MNXR48815_i: L-cysteine:[ThiI] sulfurtransferase | L-cysteine zwitterion + [Enzyme]-cysteine ⇌ L-alanine zwitterion + [Enzyme]-S-sulfanylcysteine | intracellular | 2.8.1.7 | CCU_00690 or CCU_23110 or CCU_27710 | -
MNXR17315_i: R07461 | [Enzyme]-S-sulfanylcysteine + C15813 ⇌ C15814 | intracellular | - | CCU_00680 | -
MNXR15334_i: R03472 | 4-amino-5-hydroxymethyl-2-methylpyrimidine ⇌ 5-amino-1-(5-phosphonato-D-ribosyl)imidazol-3-ium | intracellular | - | CCU_11160 | -
MNXR55960_i: 2-methyl-4-amino-5-hydroxymethylpyrimidine-diphosphate:4-methyl-5-(2-phosphoethyl)-thiazole 2-methyl-4-aminopyridine-5-methenyltransferase | H(+) + 2-Methyl-4-amino-5-hydroxymethylpyrimidine diphosphate + 4-methyl-5-(2-phosphonatooxyethyl)thiazole(2-) ⇌ diphosphate(3-) + thiamine(1+) monophosphate(2-) | intracellular | 2.5.1.3 | CCU_03370 | -
MNXR1819_i: 1-Deoxy-D-xylulose-5-phosphate pyruvate-lyase (carboxylating) | H(+) + pyruvate + D-glyceraldehyde 3-phosphate ⇌ CO(2) + 1-deoxy-D-xylulose 5-phosphate(2-) | intracellular | 2.2.1.7 | CCU_06910 or CCU_16750 | -